AGORA2 Enterococcus sp GMD3E: Nucleotide interconversion
Organism: Enterococcus sp GMD3E
49 reactions and 26 genes.

1. 2,3-Cyclic UMP 3-nucleotidohydrolase (23PDE2), EC 3.1.4.16
   2,3-cyclic UMP(1-) + Water → 3-UMP(2-) + proton  (cytosol)
   Genes: GMD3E_RS16865
   MetaNetX MNXR34

2. 2,3-Cyclic CMP 3-nucleotidohydrolase (23PDE4), EC 3.1.4.16
   2,3-Cyclic CMP + Water → 3-cmp + proton  (cytosol)
   Genes: GMD3E_RS16865
   MetaNetX MNXR35

3. 2,3-Cyclic AMP 3-nucleotidohydrolase (23PDE7), EC 3.1.4.16
   2,3-Cyclic AMP + Water → 3-AMP(2-) + proton  (cytosol)
   Genes: GMD3E_RS16865
   MetaNetX MNXR36

4. 2,3-Cyclic GMP 3-nucleotidohydrolase (23PDE9), EC 3.1.4.16
   2,3-Cyclic GMP + Water → 3-GMP + proton  (cytosol)
   Genes: GMD3E_RS16865
   MetaNetX MNXR37

5. Adenylate Kinase (ADK1), EC 2.7.4.3
   AMP + ATP ⇌ 2 ADP  (cytosol)
   Genes: GMD3E_RS18085
   Rhea 12976; KEGG R00127; MetaNetX MNXR95450

6. adenylate kinase (Inorganic triphosphate) (ADK2), EC 2.7.4.3
   AMP + triphosphate(5-) ⇌ ADP + Diphosphate  (cytosol)
   Genes: GMD3E_RS18085
   MetaNetX MNXR480

7. Adenylate Cyclase (ADNCYC), EC 4.6.1.1
   ATP → 3,5-cyclic AMP(1-) + Diphosphate  (cytosol)
   Genes: GMD3E_RS13045 or GMD3E_RS13045
   Rhea 15392; KEGG R00089; MetaNetX MNXR95444

8. 3, 5-Bisphosphate Nucleotidase (BPNT), EC 3.1.3.7, 3.1.3.97
   Water + adenosine 3,5-bismonophosphate(4-) → AMP + hydrogenphosphate  (cytosol)
   Rhea 10043; KEGG R00188; MetaNetX MNXR96321

9. ATPcytidine 5-Phosphotransferase (CYTDK1), EC 2.7.1.213, 2.7.1.48
   ATP + Cytidine → ADP + CMP + proton  (cytosol)
   Genes: GMD3E_RS12345
   Rhea 24677; KEGG R00513; MetaNetX MNXR97041

10. cytidine kinase (GTP) (CYTDK2), EC 2.7.1.213, 2.7.1.48
   Cytidine + GTP → CMP + GDP + proton  (cytosol)
   Genes: GMD3E_RS12345
   Rhea 28165; KEGG R00517; MetaNetX MNXR97042

11. Cytidylate Kinase (CMP) (CYTK1), EC 2.7.4.14, 2.7.4.25
   ATP + CMP ⇌ ADP + CDP  (cytosol)
   Genes: GMD3E_RS16085
   Rhea 11603; KEGG R00512; MetaNetX MNXR97047

12. Nucleoside-Diphosphate Kinase (ATP:CDP) (NDPK3), EC 2.7.4.6
   ATP + CDP ⇌ ADP + CTP  (cytosol)
   Genes: GMD3E_RS21675
   Rhea 25240; KEGG R00570; MetaNetX MNXR101936

13. ribonucleoside-triphosphate reductase (CTP) (RNTR3), EC 1.17.4.2
   CTP + Reduced thioredoxin → dCTP + Water + Oxidized thioredoxin  (cytosol)
   Genes: GMD3E_RS17835
   KEGG R02022; MetaNetX MNXR104076

14. Nucleoside-Diphosphate Kinase (ATP:dCDP) (NDPK7), EC 2.7.4.6
   ATP + dCDP ⇌ ADP + dCTP  (cytosol)
   Genes: GMD3E_RS21675
   Rhea 27681; KEGG R02326; MetaNetX MNXR101939

15. Ribonucleoside-Diphosphate Reductase (CDP) (RNDR3), EC 1.17.4.1
   CDP + Reduced thioredoxin → dCDP + Water + Oxidized thioredoxin  (cytosol)
   Genes: GMD3E_RS12870 and GMD3E_RS12865 and GMD3E_RS21765
   KEGG R02024; MetaNetX MNXR104064

16. Cytidylate Kinase (dCMP) (CYTK2), EC 2.7.4.13, 2.7.4.14, 2.7.4.25
   ATP + dCMP ⇌ ADP + dCDP  (cytosol)
   Genes: GMD3E_RS16085
   Rhea 25097; KEGG R01665; MetaNetX MNXR97053

17. Deoxyadenosine Kinase (DADNK), EC 2.7.1.145, 2.7.1.74, 2.7.1.76
   ATP + 2-deoxyadenosine → ADP + dAMP(2-) + proton  (cytosol)
   Genes: (GMD3E_RS15510 or GMD3E_RS12090 or GMD3E_RS21635) and (GMD3E_RS15510 or GMD3E_RS12090 or GMD3E_RS21635)
   Rhea 23455; KEGG R02089; MetaNetX MNXR97079

18. ATP:AMP Phosphotransferase Ec:2.7.4.11 (r0345)
   ATP + dAMP(2-) ⇌ ADP + dADP  (cytosol)
   Genes: GMD3E_RS18085
   MetaNetX MNXR68634

19. guanylate kinase (GMPdATP) (GK2), EC 2.7.4.8
   dATP + GMP ⇌ dADP + GDP  (cytosol)
   Genes: GMD3E_RS14690 or GMD3E_RS13445
   MetaNetX MNXR69139

20. Nucleoside-Diphosphate Kinase (ATP:dADP) (NDPK8), EC 2.7.4.6
   ATP + dADP ⇌ ADP + dATP  (cytosol)
   Genes: GMD3E_RS21675
   Rhea 27677; KEGG R01137; MetaNetX MNXR101940

21. Deoxyuridine Phosphorylase (DURIPP), EC 2.4.2.1, 2.4.2.2, 2.4.2.3, 2.4.2.4
   Deoxyuridine + hydrogenphosphate ⇌ 2-Deoxy-D-ribose 1-phosphate + uracil  (cytosol)
   Genes: (GMD3E_RS18235 or GMD3E_RS18240) or GMD3E_RS18280
   Rhea 22827; KEGG R02484; MetaNetX MNXR97818

22. Nucleoside-Diphosphate Kinase (ATP:GDP) (NDPK1), EC 2.7.4.6
   ATP + GDP ⇌ ADP + GTP  (cytosol)
   Genes: GMD3E_RS21675
   Rhea 27689; KEGG R00330; MetaNetX MNXR96119

23. Nucleoside-Diphosphate Kinase (ATP:UDP) (NDPK2), EC 2.7.4.6
   ATP + UDP ⇌ ADP + UTP  (cytosol)
   Genes: GMD3E_RS21675
   Rhea 25101; KEGG R00156; MetaNetX MNXR101935

24. CTP Synthase (NH3) (CTPS1), EC 6.3.4.2
   ATP + Ammonium + UTP → ADP + CTP + 2 proton + hydrogenphosphate  (cytosol)
   Genes: GMD3E_RS19930
   Rhea 16600; KEGG R00571; MetaNetX MNXR96944

25. UTPcytidine 5-phosphotransferase (CYTDK4), EC 2.7.1.48
   Cytidine + UTP → CMP + proton + UDP  (cytosol)
   Genes: GMD3E_RS12345
   MetaNetX MNXR73672

26. ribonucleoside-triphosphate reductase (UTP) (RNTR4), EC 1.17.4.2
   Reduced thioredoxin + UTP → dUTP + Water + Oxidized thioredoxin  (cytosol)
   Genes: GMD3E_RS17835
   KEGG R02023; MetaNetX MNXR104079

27. Nucleoside-Diphosphate Kinase (ATP:dUDP) (NDPK6), EC 2.7.4.6
   ATP + dUDP ⇌ ADP + dUTP  (cytosol)
   Genes: GMD3E_RS21675
   Rhea 28585; KEGG R02331; MetaNetX MNXR101938

28. Purine-Nucleoside Phosphorylase (Adenosine) (PUNP1), EC 2.4.2.1
   Adenosine + hydrogenphosphate ⇌ Adenine + alpha-D-Ribose 1-phosphate  (cytosol)
   Genes: GMD3E_RS18240 or GMD3E_RS18235
   Rhea 27645; KEGG R01561; MetaNetX MNXR103343

29. adenine deaminase (ADD), EC 3.5.4.2
   Adenine + Water + proton → Hypoxanthine + Ammonium  (cytosol)
   Genes: GMD3E_RS13235
   Rhea 23691; KEGG R01244; MetaNetX MNXR95443

30. Purine-Nucleoside Phosphorylase (Xanthosine) (PUNP7), EC 2.4.2.-, 2.4.2.1
   hydrogenphosphate + xanthosine ⇌ alpha-D-Ribose 1-phosphate + Xanthine  (cytosol)
   Genes: GMD3E_RS18240 or GMD3E_RS18235
   Rhea 27641; KEGG R02297; MetaNetX MNXR103349

31. Ribonucleoside-Diphosphate Reductase (ADP) (RNDR1), EC 1.17.4.1
   ADP + Reduced thioredoxin → dADP + Water + Oxidized thioredoxin  (cytosol)
   Genes: GMD3E_RS12870 and GMD3E_RS21765 and GMD3E_RS12865
   KEGG R02017; MetaNetX MNXR104060

32. Ribonucleoside-Diphosphate Reductase (GDP) (RNDR2), EC 1.17.4.1
   GDP + Reduced thioredoxin → dGDP + Water + Oxidized thioredoxin  (cytosol)
   Genes: GMD3E_RS12865 and GMD3E_RS21765 and GMD3E_RS12870
   KEGG R02019; MetaNetX MNXR104062

33. Deoxyguanylate Kinase (dGMP:ATP) (DGK1), EC 2.7.4.12, 2.7.4.13, 2.7.4.8
   ATP + dGMP ⇌ ADP + dGDP  (cytosol)
   Genes: GMD3E_RS13445 or GMD3E_RS14690
   Rhea 12700; KEGG R02090; MetaNetX MNXR97320

34. Nucleoside-Diphosphate Kinase (ATP:dGDP) (NDPK5), EC 2.7.4.6
   ATP + dGDP ⇌ ADP + dGTP  (cytosol)
   Genes: GMD3E_RS21675
   Rhea 27693; KEGG R01857; MetaNetX MNXR96118

35. Ribonucleoside-Diphosphate Reductase (UDP) (RNDR4), EC 1.17.4.1
   Reduced thioredoxin + UDP → dUDP + Water + Oxidized thioredoxin  (cytosol)
   Genes: GMD3E_RS12870 and GMD3E_RS12865 and GMD3E_RS21765
   KEGG R02018; MetaNetX MNXR104066

36. ribonucleoside-triphosphate reductase (ATP) (RNTR1), EC 1.17.4.2
   ATP + Reduced thioredoxin → dATP + Water + Oxidized thioredoxin  (cytosol)
   Genes: GMD3E_RS17835
   KEGG R02014; MetaNetX MNXR104070

37. ribonucleoside-triphosphate reductase (GTP) (RNTR2), EC 1.17.4.2
   GTP + Reduced thioredoxin → dGTP + Water + Oxidized thioredoxin  (cytosol)
   Genes: GMD3E_RS17835
   KEGG R02020; MetaNetX MNXR104073

38. Thymidylate Synthase (TMDS), EC 2.1.1.45
   dUMP + 5,10-Methylenetetrahydrofolate → 7,8-Dihydrofolate + dTMP  (cytosol)
   Genes: GMD3E_RS14890
   KEGG R02101; MetaNetX MNXR104889

39. DTMP Kinase (DTMPK), EC 2.7.4.12, 2.7.4.13, 2.7.4.9
   ATP + dTMP → ADP + dTDP  (cytosol)
   Genes: GMD3E_RS17875
   Rhea 13520; KEGG R02094; MetaNetX MNXR97804

40. Nucleoside-Diphosphate Kinase (ATP:dTDP) (NDPK4), EC 2.7.4.6
   ATP + dTDP ⇌ ADP + dTTP  (cytosol)
   Genes: GMD3E_RS21675
   Rhea 27685; KEGG R02093; MetaNetX MNXR101937

41. UMP Kinase (UMPK), EC 2.7.4.14, 2.7.4.22, 2.7.4.4
   ATP + UMP ⇌ ADP + UDP  (cytosol)
   KEGG R00158; MetaNetX MNXR105118

42. ATP:Deoxyguanosine 5-Phosphotransferase (r0456), EC 2.7.1.113
   ATP + Deoxyguanosine → ADP + dGMP + proton  (cytosol)
   Genes: (GMD3E_RS21635 or GMD3E_RS15510 or GMD3E_RS12090) and (GMD3E_RS21635 or GMD3E_RS15510 or GMD3E_RS12090)
   MetaNetX MNXR1527

43. Adenylosuccinate Synthase (ADSS), EC 6.3.4.4
   L-aspartate + GTP + IMP → N6-(1,2-Dicarboxyethyl)-AMP + GDP + 2 proton + hydrogenphosphate  (cytosol)
   Genes: GMD3E_RS20795
   Rhea 15756; KEGG R01135; MetaNetX MNXR95495

44. ITPcytidine 5-phosphotransferase (CYTDK3), EC 2.7.4.14
   Cytidine + ITP(3-) → CMP + proton + IDP(3-)  (cytosol)
   Genes: GMD3E_RS16085
   MetaNetX MNXR73711

45. Nucleoside-Diphosphate Kinase (ATP:IDP) (NDPK9), EC 2.7.4.6
   ATP + IDP(3-) ⇌ ADP + ITP(3-)  (cytosol)
   Genes: GMD3E_RS21675
   Rhea 30350; KEGG R00722; MetaNetX MNXR101941

46. Guanylate Kinase (GMP:ATP) (GK1), EC 2.7.4.8
   ATP + GMP ⇌ ADP + GDP  (cytosol)
   Genes: GMD3E_RS14690 or GMD3E_RS13445
   Rhea 20783; KEGG R00332; MetaNetX MNXR100144

47. GMP Reductase (GMPR), EC 1.7.1.7
   GMP + 2 proton + Nicotinamide adenine dinucleotide phosphate - reduced → IMP + Nicotinamide adenine dinucleotide phosphate + Ammonium  (cytosol)
   Genes: GMD3E_RS19060
   Rhea 17188; KEGG R01134; MetaNetX MNXR100382

48. IMP Dehydrogenase (IMPD), EC 1.1.1.205
   Water + IMP + Nicotinamide adenine dinucleotide → proton + Nicotinamide adenine dinucleotide - reduced + Xanthosine 5-phosphate  (cytosol)
   Genes: GMD3E_RS16805
   Rhea 11711; KEGG R01130; MetaNetX MNXR100830

49. GMP Synthase (GMPS2), EC 6.3.5.2
   ATP + L-glutamine + Water + Xanthosine 5-phosphate → AMP + L-glutamate + GMP + 2 proton + Diphosphate  (cytosol)
   Genes: GMD3E_RS18300
   Rhea 11683; KEGG R01231; MetaNetX MNXR100384

Genes: GMD3E_RS16865, GMD3E_RS13235, GMD3E_RS18085, GMD3E_RS13045, GMD3E_RS20795, GMD3E_RS19930, GMD3E_RS12345, GMD3E_RS16085, GMD3E_RS15510, GMD3E_RS12090, GMD3E_RS21635, GMD3E_RS13445, GMD3E_RS14690, GMD3E_RS17875, GMD3E_RS18235, GMD3E_RS18240, GMD3E_RS18280, GMD3E_RS19060, GMD3E_RS18300, GMD3E_RS16805, GMD3E_RS21675, GMD3E_RS12870, GMD3E_RS21765, GMD3E_RS12865, GMD3E_RS17835, GMD3E_RS14890